One subsystem of workspaceWorkingMsiModel25Aug (franciscozorrilla/Chalmers-iGEM2018), a genome-scale metabolic model of an organism or community that the file does not name: 30 reactions.

- 2 H+ + HMG-CoA + 2 NADPH → (R)-mevalonate + CoA + 2 NADP+ in the system. HMR_1440 (EC 1.1.1.34), no gene assigned.
- (R)-mevalonate + ATP → (R)-5-phosphomevalonate + ADP in the system. HMR_1445 (EC 2.7.1.36), no gene assigned.
- (R)-5-phosphomevalonate + ATP ⇌ (R)-5-diphosphomevalonate + ADP in the system. HMR_1448 (EC 2.7.4.2), no gene assigned.
- (R)-5-diphosphomevalonate + ATP → ADP + CO2 + isopentenyl-pPP + Pi in the system. HMR_1451 (EC 4.1.1.33), no gene assigned.
- isopentenyl-pPP → dimethylallyl-PP in the system. HMR_1454 (EC 5.3.3.2), no gene assigned.
- dimethylallyl-PP + isopentenyl-pPP → geranyl-PP + PPi in the system. HMR_1457 (EC 2.5.1.1, 2.5.1.10, 2.5.1.29), no gene assigned.
- geranyl-PP + isopentenyl-pPP → farnesyl-PP + PPi in the system. HMR_1460 (EC 2.5.1.1, 2.5.1.10, 2.5.1.29), no gene assigned.
- 2 farnesyl-PP ⇌ PPi + presqualene-PP in the system. Farnesyl-Diphosphate:Farnesyl-Diphosphate Farnesyltransferase (EC 2.5.1.21), no gene assigned.
- H+ + NADPH + presqualene-PP → NADP+ + PPi + squalene in the system. Presqualene-Diphosphate Diphosphate-Lyase (Reducing, Squalene-Forming) (EC 2.5.1.21), no gene assigned.
- H+ + NADPH + O2 + squalene → H2O + NADP+ + squalene 2,3-oxide in the system. HMR_1470 (EC 1.14.13.132), no gene assigned.
- squalene 2,3-oxide → lanosterol in the system. HMR_1473 (EC 5.4.99.7), no gene assigned.
- H+ + lanosterol + NADPH + O2 → 4,4-dimethyl-14alpha-hydroxymethyl-5alpha-cholesta-8,24-dien-3beta-ol + H2O + NADP+ in the system. Sterol 14Alpha-Demethylase (EC 1.14.13.70), no gene assigned.
- 4,4-dimethyl-14alpha-hydroxymethyl-5alpha-cholesta-8,24-dien-3beta-ol + H+ + NADPH + O2 → 4,4-dimethyl-14alpha-formyl-5alpha-cholesta-8,24-dien-3beta-ol + 2 H2O + NADP+ in the system. Sterol 14Alpha-Demethylase (EC 1.14.13.70), no gene assigned.
- 4,4-dimethyl-14alpha-formyl-5alpha-cholesta-8,24-dien-3beta-ol + H+ + NADPH + O2 → 4,4-dimethyl-5alpha-cholesta-8,14,24-trien-3beta-ol + formate + H2O + NADP+ in the system. Sterol 14Alpha-Demethylase (EC 1.14.13.70), no gene assigned.
- 4,4-dimethyl-5alpha-cholesta-8,14,24-trien-3beta-ol + H+ + NADPH → 14-demethyllanosterol + NADP+ in the system. HMR_1484 (EC 1.3.1.70), no gene assigned.
- 14-demethyllanosterol + H+ + NADPH + O2 → 4alpha-hydroxymethyl-4beta-methyl-5alpha-cholesta-8,24-dien-3beta-ol + H2O + NADP+ in the system. Methylsterol Monooxygenase (EC 1.14.13.72), no gene assigned.
- 4alpha-hydroxymethyl-4beta-methyl-5alpha-cholesta-8,24-dien-3beta-ol + H+ + NADPH + O2 → 4alpha-formyl-4beta-methyl-5alpha-cholesta-8,24-dien-3beta-ol + 2 H2O + NADP+ in the system. Methylsterol Monooxygenase (EC 1.14.13.72), no gene assigned.
- 4alpha-formyl-4beta-methyl-5alpha-cholesta-8,24-dien-3beta-ol + H+ + NADPH + O2 → 4alpha-carboxy-4beta-methyl-5alpha-cholesta-8,24-dien-3beta-ol + H2O + NADP+ in the system. Methylsterol Monooxygenase (EC 1.14.13.72), no gene assigned.
- 4alpha-carboxy-4beta-methyl-5alpha-cholesta-8,24-dien-3beta-ol + NADP+ → 3-keto-4-methylzymosterol + CO2 + H+ + NADPH in the system. 3Beta-Hydroxysteroid-4Alpha-Carboxylate 3-Dehydrogenase (Decarboxylating) (EC 1.1.1.170), no gene assigned.
- 3-keto-4-methylzymosterol + H+ + NADPH → 4alpha-methylzymosterol + NADP+ in the system. 3Beta-Hydroxysteroid 3-Dehydrogenase (EC 1.1.1.270), no gene assigned.
- 4alpha-methylzymosterol + H+ + NADPH + O2 → 4alpha-hydroxymethyl-5alpha-cholesta-8,24-dien-3beta-ol + H2O + NADP+ in the system. Methylsterol Monooxygenase (EC 1.14.13.72), no gene assigned.
- 4alpha-hydroxymethyl-5alpha-cholesta-8,24-dien-3beta-ol + H+ + NADPH + O2 → 4alpha-formyl-5alpha-cholesta-8,24-dien-3beta-ol + 2 H2O + NADP+ in the system. Methylsterol Monooxygenase (EC 1.14.13.72), no gene assigned.
- 4alpha-formyl-5alpha-cholesta-8,24-dien-3beta-ol + H+ + NADPH + O2 → 4alpha-carboxy-5alpha-cholesta-8,24-dien-3beta-ol + H2O + NADP+ in the system. Methylsterol Monooxygenase (EC 1.14.13.72), no gene assigned.
- 4alpha-carboxy-5alpha-cholesta-8,24-dien-3beta-ol + NADP+ → 5alpha-cholesta-8,24-dien-3-one + CO2 + H+ + NADPH in the system. 3Beta-Hydroxysteroid-4Alpha-Carboxylate 3-Dehydrogenase (Decarboxylating) (EC 1.1.1.170), no gene assigned.
- 5alpha-cholesta-8,24-dien-3-one + H+ + NADPH → NADP+ + zymosterol in the system. 3Beta-Hydroxysteroid 3-Dehydrogenase (EC 1.1.1.270), no gene assigned.
- zymosterol → 5alpha-cholesta-7,24-dien-3beta-ol in the system. HMR_1512 (EC 5.3.3.5), no gene assigned.
- 5alpha-cholesta-7,24-dien-3beta-ol + H+ + NADPH + O2 → 7-dehydrodesmosterol + 2 H2O + NADP+ in the system. HMR 1516 (EC 1.14.21.6), no gene assigned.
- 7-dehydrodesmosterol + H+ + NADPH → desmosterol + NADP+ in the system. HMR_1519 (EC 1.3.1.21), no gene assigned.
- desmosterol + H+ + NADPH → cholesterol + NADP+ in the system. HMR_1526 (EC 1.3.1.72), no gene assigned.
- 4alpha-carboxy-4beta-methyl-5alpha-cholesta-8,24-dien-3beta-ol + NAD+ → 3-keto-4-methylzymosterol + CO2 + H+ + NADH in the system. HMR_1496 (EC 1.1.1.170), no gene assigned.

Subsystem: Cholesterol biosynthesis 1 (Bloch pathway)